Exchange and demand reactions in Shewanella sp.
Subsystem of Shewanella_sp__A9_bc55__testmultiplegenomes_RAST_fbamodel_SEED_model (TheMEMOLab/SalmonMicrobialGenomeAtlas_SMGA), a genome-scale metabolic model of Shewanella sp.. It holds 100 reactions.

Boundary reactions, extracellular_0, both ways: H+; Fumarate; Succinate; Pb; PPi; Salicin; L-Proline; Na+; Cd2+; Cbl; Inosine; GLUM; D-Fructose; L-Glutamate; Cytidine; Ca2+; Cu2+; L-Leucine; Thymidine; D-Mannitol; NH3; L-Arginine; Ornithine; Maltose; K+; Phosphate; Deoxyadenosine; Zn2+; Uridine; Palmitate; Deoxycytidine; Sucrose; Dulcose; GABA; L-Serine; Acetate; L-Aspartate; N-Acetyl-D-glucosamine; L-Alanine; Ursin; Sorbitol; Heme; D-Alanine; Mg; D-Mannose; Fe2+; L-Lactate; BET; L-Tryptophan; Formate; Sulfate; fe3; Myristic acid; Co2+; Guanosine; Hg2+; D-Glucose; TRHL; HYXN; L-Tyrosine; O2; Vitamin B12; Choline; Uracil; ocdca; Methanol; L-Malate; L-Lysine; Adenine; tungstate; Calomide; Enterobactin; Fe-enterochlin; CO2; Methane; H2; H2O; L-Phenylalanine; Thiamin; Riboflavin; Pyridoxal; Folate; L-Asparagine; BIOT; Putrescine; S-Adenosyl-L-methionine; L-Cysteine; L-Valine; L-Glutamine; L-Histidine; L-Isoleucine; Niacin; L-Methionine; Glycine; L-Threonine; PAN; Spermidine.

Boundary reactions, cytosol_0, both ways: 4-5-dihydroxy-2-3-pentanedione; S-Adenosyl-4-methylthio-2-oxobutanoate; Biomass.